Nucleotide metabolism - Neorhizobium sp. NCHU2750
KEGG pathway nen01232
Organism: Neorhizobium sp. NCHU2750 (Prokaryotes > Bacteria > Alphaproteobacteria > Neorhizobium)
The steps and any description are KEGG's general ones. This genome's genes are matched to them by orthology.
Class: Pathway map

Guanine ribonucleotide biosynthesis, IMP => GDP,GTP (module M00050, complete in this genome):
1. IMP => Xanthosine 5'-phosphate. IMP + NAD+ + H2O <=> Xanthosine 5'-phosphate + NADH + H+ (R01130, EC 1.1.1.205). Catalysed by IMP dehydrogenase: guaB (NCHU2750_03470).
2. Xanthosine 5'-phosphate => GMP. ATP + Xanthosine 5'-phosphate + Ammonia <=> AMP + Diphosphate + GMP (R01230, EC 6.3.5.2). Catalysed by GMP synthase (glutamine-hydrolysing): guaA (NCHU2750_34410), guaA (NCHU2750_40610). Alternatively: ATP + Xanthosine 5'-phosphate + L-Glutamine + H2O <=> AMP + Diphosphate + GMP + L-Glutamate (R01231, EC 6.3.5.2). Catalysed by GMP synthase (glutamine-hydrolysing): guaA.
3. GMP <=> GDP. ATP + GMP <=> ADP + GDP (R00332, EC 2.7.4.8). Catalysed by guanylate kinase: gmk (NCHU2750_10150).
4. GDP <=> GTP. ATP + GDP <=> ADP + GTP (R00330, EC 2.7.4.6). Catalysed by nucleoside-diphosphate kinase: ndk (NCHU2750_10370).

Pyrimidine ribonucleotide biosynthesis, UMP => UDP/UTP,CDP/CTP (module M00052, complete in this genome):
1. UMP <=> UDP. ATP + UMP <=> ADP + UDP (R00158, EC 2.7.4.22). Catalysed by uridylate kinase: pyrH (NCHU2750_20150).
2. UDP <=> UTP. ATP + UDP <=> ADP + UTP (R00156, EC 2.7.4.6). Catalysed by nucleoside-diphosphate kinase: ndk.
3. UTP => CTP. ATP + UTP + Ammonia <=> ADP + Orthophosphate + CTP (R00571, EC 6.3.4.2). Catalysed by CTP synthase: pyrG (NCHU2750_19020). Alternatively: ATP + UTP + L-Glutamine + H2O <=> ADP + Orthophosphate + CTP + L-Glutamate (R00573, EC 6.3.4.2). Catalysed by CTP synthase: pyrG.
4. CTP <=> CDP. ATP + CDP <=> ADP + CTP (R00570, EC 2.7.4.6). Catalysed by nucleoside-diphosphate kinase: ndk.

Adenine ribonucleotide degradation, AMP => Urate (module M00958, complete in this genome):
1. AMP => IMP. Reaction R00181. No gene is listed for this step.
2. IMP => Inosine. IMP + H2O <=> Inosine + Orthophosphate (R01126, EC 3.1.3.5). Catalysed by 5'/3'-nucleotidase: surE (NCHU2750_21400); 5'-nucleotidase / UDP-sugar diphosphatase: NCHU2750_27610.
3. From the substrate of step 1: AMP => Adenosine. AMP + H2O <=> Adenosine + Orthophosphate (R00183, EC 3.1.3.5). Catalysed by 5'/3'-nucleotidase: surE; 5'-nucleotidase / UDP-sugar diphosphatase: NCHU2750_27610.
4. Adenosine => Inosine. Adenosine + H2O <=> Inosine + Ammonia (R01560, EC 3.5.4.4). Catalysed by adenosine deaminase: add (NCHU2750_39780); purine-nucleoside/S-methyl-5'-thioadenosine phosphorylase / adenosine deaminase: NCHU2750_22760.
5. Inosine <=> Hypoxanthine. Inosine + Orthophosphate <=> Hypoxanthine + alpha-D-Ribose 1-phosphate (R01863, EC 2.4.2.1). Catalysed by purine-nucleoside phosphorylase: punA (NCHU2750_39730); purine-nucleoside/S-methyl-5'-thioadenosine phosphorylase / adenosine deaminase: NCHU2750_22760.
6. Hypoxanthine => Xanthine. Hypoxanthine + NAD+ + H2O <=> Xanthine + NADH + H+ (R01768, EC 1.17.1.4). Catalysed by xanthine dehydrogenase YagR molybdenum-binding subunit: yagR (NCHU2750_30830), yagR (NCHU2750_47970), yagR (NCHU2750_53130), yagR (NCHU2750_58630); xanthine dehydrogenase YagS FAD-binding subunit: yagS (NCHU2750_30840), yagS (NCHU2750_47980), yagS (NCHU2750_53120), yagS (NCHU2750_58620); xanthine dehydrogenase small subunit: xdhA (NCHU2750_24560); xanthine dehydrogenase large subunit: xdhB (NCHU2750_24580); xanthine dehydrogenase YagT iron-sulfur-binding subunit: yagT (NCHU2750_30850), yagT (NCHU2750_47990), yagT (NCHU2750_53110), yagT (NCHU2750_58610).
7. Xanthine => Urate. Xanthine + NAD+ + H2O <=> Urate + NADH + H+ (R02103, EC 1.17.1.4). Catalysed by xanthine dehydrogenase YagR molybdenum-binding subunit: yagR; xanthine dehydrogenase YagS FAD-binding subunit: yagS; xanthine dehydrogenase small subunit: xdhA; xanthine dehydrogenase large subunit: xdhB; xanthine dehydrogenase YagT iron-sulfur-binding subunit: yagT.

Adenine ribonucleotide biosynthesis, IMP => ADP,ATP (module M00049, complete in this genome):
1. IMP => N6-(1,2-Dicarboxyethyl)-AMP. GTP + IMP + L-Aspartate <=> GDP + Orthophosphate + N6-(1,2-Dicarboxyethyl)-AMP (R01135, EC 6.3.4.4). Catalysed by adenylosuccinate synthase: purA (NCHU2750_03840), purA (NCHU2750_26180).
2. N6-(1,2-Dicarboxyethyl)-AMP => AMP. N6-(1,2-Dicarboxyethyl)-AMP <=> Fumarate + AMP (R01083, EC 4.3.2.2). Catalysed by adenylosuccinate lyase: purB (NCHU2750_18560).
3. AMP <=> ADP. ATP + AMP <=> 2 ADP (R00127, EC 2.7.4.3). Catalysed by adenylate kinase: adk (NCHU2750_13950).
4. ADP <=> ATP. ATP + NDP <=> ADP + Nucleoside triphosphate (R00331, EC 2.7.4.6). Catalysed by nucleoside-diphosphate kinase: ndk.

Guanine ribonucleotide degradation, GMP => Urate (module M00959, complete in this genome):
1. GMP => Guanosine. GMP + H2O <=> Guanosine + Orthophosphate (R01227, EC 3.1.3.5). Catalysed by 5'/3'-nucleotidase: surE; 5'-nucleotidase / UDP-sugar diphosphatase: NCHU2750_27610.
2. Guanosine <=> Guanine. Guanosine + Orthophosphate <=> Guanine + alpha-D-Ribose 1-phosphate (R02147, EC 2.4.2.1). Catalysed by purine-nucleoside phosphorylase: punA; purine-nucleoside/S-methyl-5'-thioadenosine phosphorylase / adenosine deaminase: NCHU2750_22760.
3. Guanine => Xanthine. Guanine + H2O <=> Xanthine + Ammonia (R01676, EC 3.5.4.3). Catalysed by guanine deaminase: gda (NCHU2750_24780).
4. Xanthine => Urate. Reaction R02103 (yagR, yagS, xdhA, xdhB, yagT), as in step 7 of module M00958.

Deoxyribonucleotide biosynthesis, ADP/GDP/CDP/UDP => dATP/dGTP/dCTP/dUTP (module M00053, partly present):
1. ADP => dADP. dADP + Thioredoxin disulfide + H2O <=> Thioredoxin + ADP (R02017, EC 1.17.4.1). Catalysed by ribonucleoside-diphosphate reductase alpha chain: NCHU2750_14190.
2. dADP <=> dATP. ATP + dADP <=> ADP + dATP (R01137, EC 2.7.4.6). Catalysed by nucleoside-diphosphate kinase: ndk.
3. New starting compound: GDP => dGDP. dGDP + Thioredoxin disulfide + H2O <=> GDP + Thioredoxin (R02019, EC 1.17.4.1). Catalysed by ribonucleoside-diphosphate reductase alpha chain: NCHU2750_14190.
4. dGDP <=> dGTP. ATP + dGDP <=> ADP + dGTP (R01857, EC 2.7.4.6). Catalysed by nucleoside-diphosphate kinase: ndk.
5. New starting compound: CDP => dCDP. dCDP + Thioredoxin disulfide + H2O <=> Thioredoxin + CDP (R02024, EC 1.17.4.1). Catalysed by ribonucleoside-diphosphate reductase alpha chain: NCHU2750_14190.
6. dCDP <=> dCTP. ATP + dCDP <=> ADP + dCTP (R02326, EC 2.7.4.6). Catalysed by nucleoside-diphosphate kinase: ndk.
7. New starting compound: UDP <=> dUDP. dUDP + Thioredoxin disulfide + H2O <=> Thioredoxin + UDP (R02018, EC 1.17.4.1). Catalysed by ribonucleoside-diphosphate reductase alpha chain: NCHU2750_14190.
8. dUDP <=> dUTP. ATP + dUDP <=> ADP + dUTP (R02331, EC 2.7.4.6). Catalysed by nucleoside-diphosphate kinase: ndk.

Pyrimidine deoxyribonucleotide biosynthesis, UDP => dTTP (module M00938, partly present):
1. UDP <=> dUDP. Reaction R02018 (NCHU2750_14190), as in step 7 of module M00053.
2. dUDP <=> dUTP. Reaction R02331 (ndk), as in step 8 of module M00053.
3. dUTP => dUMP. dUTP + H2O <=> dUMP + Diphosphate (R02100, EC 3.6.1.23). Catalysed by dUTP diphosphatase: dut (NCHU2750_40940).
4. dUMP => dTMP. dUMP + 5,10-Methylenetetrahydrofolate <=> Dihydrofolate + dTMP (R02101, EC 2.1.1.45). Catalysed by thymidylate synthase: thyA (NCHU2750_20610), thyA (NCHU2750_57570).
5. dTMP => dTDP. ATP + dTMP <=> ADP + dTDP (R02094, EC 2.7.4.9). Catalysed by dTMP kinase: tmk (NCHU2750_17820).
6. dTDP <=> dTTP. ATP + dTDP <=> ADP + dTTP (R02093, EC 2.7.4.6). Catalysed by nucleoside-diphosphate kinase: ndk.

Further reactions:
- AMP => Adenine. AMP + H2O <=> Adenine + D-Ribose 5-phosphate (R00182, EC 3.2.2.4). Catalysed by AMP nucleosidase: amn (NCHU2750_08930).
- Adenine <=> AMP. AMP + Diphosphate <=> Adenine + 5-Phospho-alpha-D-ribose 1-diphosphate (R00190, EC 2.4.2.7). Catalysed by adenine phosphoribosyltransferase: apt (NCHU2750_22840).
- Adenine => Hypoxanthine. Adenine + H2O <=> Hypoxanthine + Ammonia (R01244, EC 3.5.4.2). Catalysed by adenine deaminase: ade (NCHU2750_24180), ade (NCHU2750_29960), ade (NCHU2750_32440).
- Hypoxanthine => IMP. IMP + Diphosphate <=> Hypoxanthine + 5-Phospho-alpha-D-ribose 1-diphosphate (R01132, EC 2.4.2.8). Catalysed by hypoxanthine phosphoribosyltransferase: hpt (NCHU2750_33440).
- dGTP => Deoxyguanosine. dGTP + H2O <=> Deoxyguanosine + Triphosphate (R01856, EC 3.1.5.1). Catalysed by dGTPase: dgt (NCHU2750_21500), dgt (NCHU2750_33220).
- dGMP => Deoxyguanosine. dGMP + H2O <=> Deoxyguanosine + Orthophosphate (R01968, EC 3.1.3.5, 3.1.3.89). Catalysed by 5'/3'-nucleotidase: surE; 5'-nucleotidase: NCHU2750_09350; 5'-nucleotidase / UDP-sugar diphosphatase: NCHU2750_27610.
- Deoxyguanosine <=> Guanine. Deoxyguanosine + Orthophosphate <=> Guanine + 2-Deoxy-D-ribose 1-phosphate (R01969, EC 2.4.2.1). Catalysed by purine-nucleoside phosphorylase: punA.
- Guanine => GMP. GMP + Diphosphate <=> Guanine + 5-Phospho-alpha-D-ribose 1-diphosphate (R01229, EC 2.4.2.22, 2.4.2.8). Catalysed by hypoxanthine phosphoribosyltransferase: hpt; xanthine phosphoribosyltransferase: gpt (NCHU2750_14220).
- dGMP <=> dGDP. ATP + dGMP <=> ADP + dGDP (R02090, EC 2.7.4.8). Catalysed by guanylate kinase: gmk.
- Cytosine => Uracil. Cytosine + H2O <=> Uracil + Ammonia (R00974, EC 3.5.4.1). Catalysed by cytosine/creatinine deaminase: codA (NCHU2750_26270), codA (NCHU2750_45950), codA (NCHU2750_47090).
- Uracil => UMP. UMP + Diphosphate <=> Uracil + 5-Phospho-alpha-D-ribose 1-diphosphate (R00966, EC 2.4.2.9). Catalysed by uracil phosphoribosyltransferase: upp (NCHU2750_39770).
- UMP => Uridine. UMP + H2O <=> Uridine + Orthophosphate (R00963, EC 3.1.3.5). Catalysed by 5'/3'-nucleotidase: surE; 5'-nucleotidase / UDP-sugar diphosphatase: NCHU2750_27610.
- CMP => Cytidine. CMP + H2O <=> Cytidine + Orthophosphate (R00511, EC 3.1.3.5). Catalysed by 5'/3'-nucleotidase: surE; 5'-nucleotidase / UDP-sugar diphosphatase: NCHU2750_27610.
- CMP <=> CDP. ATP + CMP <=> ADP + CDP (R00512, EC 2.7.4.25). Catalysed by CMP/dCMP kinase: cmk (NCHU2750_38650).
- Cytidine => Uridine. Cytidine + H2O <=> Uridine + Ammonia (R01878, EC 3.5.4.5). Catalysed by cytidine deaminase: cdd (NCHU2750_39720).
- dUMP => dUDP. ATP + dUMP <=> ADP + dUDP (R02098, EC 2.7.4.9). Catalysed by dTMP kinase: tmk.
- dUMP => Deoxyuridine. dUMP + H2O <=> Deoxyuridine + Orthophosphate (R02102, EC 3.1.3.5, 3.1.3.89). Catalysed by 5'/3'-nucleotidase: surE; 5'-nucleotidase: NCHU2750_09350; 5'-nucleotidase / UDP-sugar diphosphatase: NCHU2750_27610.
- Deoxyuridine => dUMP. ATP + Deoxyuridine <=> ADP + dUMP (R02099, EC 2.7.1.21). Catalysed by thymidine kinase: tdk (NCHU2750_23960).
- dCMP => Deoxycytidine. dCMP + H2O <=> Deoxycytidine + Orthophosphate (R01664, EC 3.1.3.5, 3.1.3.89). Catalysed by 5'/3'-nucleotidase: surE; 5'-nucleotidase: NCHU2750_09350; 5'-nucleotidase / UDP-sugar diphosphatase: NCHU2750_27610.
- dCMP <=> dCDP. ATP + dCMP <=> ADP + dCDP (R01665, EC 2.7.4.25). Catalysed by CMP/dCMP kinase: cmk.
- Deoxycytidine => Deoxyuridine. Deoxycytidine + H2O <=> Deoxyuridine + Ammonia (R02485, EC 3.5.4.5). Catalysed by cytidine deaminase: cdd.
- dCTP => dUTP. dCTP + H2O <=> dUTP + Ammonia (R02325, EC 3.5.4.13). Catalysed by dCTP deaminase: dcd (NCHU2750_01080).
- dTMP => Thymidine. dTMP + H2O <=> Thymidine + Orthophosphate (R01569, EC 3.1.3.5, 3.1.3.89). Catalysed by 5'/3'-nucleotidase: surE; 5'-nucleotidase: NCHU2750_09350; 5'-nucleotidase / UDP-sugar diphosphatase: NCHU2750_27610.
- Thymidine => dTMP. ATP + Thymidine <=> ADP + dTMP (R01567, EC 2.7.1.21). Catalysed by thymidine kinase: tdk.
- Thymidine <=> Thymine. Thymidine + Orthophosphate <=> Thymine + 2-Deoxy-D-ribose 1-phosphate (R01570, EC 2.4.2.4). Catalysed by thymidine phosphorylase: deoA (NCHU2750_39750).
- dTTP => dTMP. dTTP + H2O <=> dTMP + Diphosphate (R11323, EC 3.6.1.9, 3.6.1.-). Catalysed by nucleoside triphosphate diphosphatase: mazG (NCHU2750_19710); nucleoside triphosphate pyrophosphatase: maf (NCHU2750_02170), maf (NCHU2750_37250).
- Adenosine <=> Adenine. Adenosine + Orthophosphate <=> Adenine + alpha-D-Ribose 1-phosphate (R01561, EC 2.4.2.1). Catalysed by purine-nucleoside phosphorylase: punA; purine-nucleoside/S-methyl-5'-thioadenosine phosphorylase / adenosine deaminase: NCHU2750_22760.
- Xanthine => Xanthosine 5'-phosphate. Xanthosine 5'-phosphate + Diphosphate <=> Xanthine + 5-Phospho-alpha-D-ribose 1-diphosphate (R02142, EC 2.4.2.22, 2.4.2.8). Catalysed by hypoxanthine phosphoribosyltransferase: hpt; xanthine phosphoribosyltransferase: gpt.
- Xanthosine 5'-phosphate => Xanthosine. Xanthosine 5'-phosphate + H2O <=> Xanthosine + Orthophosphate (R02719, EC 3.1.3.5). Catalysed by 5'/3'-nucleotidase: surE; 5'-nucleotidase / UDP-sugar diphosphatase: NCHU2750_27610.
- Xanthosine <=> Xanthine. Xanthosine + Orthophosphate <=> Xanthine + alpha-D-Ribose 1-phosphate (R02297, EC 2.4.2.1). Catalysed by purine-nucleoside phosphorylase: punA.
- ATP => AMP. ATP + H2O <=> AMP + Diphosphate (R00087, EC 3.6.1.9). Catalysed by nucleoside triphosphate diphosphatase: mazG.
- GTP => GMP. GTP + H2O <=> GMP + Diphosphate (R00426, EC 3.6.1.9). Catalysed by nucleoside triphosphate diphosphatase: mazG.
- UTP => UMP. UTP + H2O <=> UMP + Diphosphate (R00662, EC 3.6.1.9, 3.6.1.-). Catalysed by nucleoside triphosphate diphosphatase: mazG; nucleoside triphosphate pyrophosphatase: maf.
- CTP => CMP. CTP + H2O <=> CMP + Diphosphate (R00515, EC 3.6.1.9, 3.6.1.-). Catalysed by nucleoside triphosphate diphosphatase: mazG; nucleoside triphosphate pyrophosphatase: maf.
- XTP => Xanthosine 5'-phosphate. XTP + H2O <=> Xanthosine 5'-phosphate + Diphosphate (R02720, EC 3.6.1.66). Catalysed by XTP/dITP diphosphohydrolase: NCHU2750_00060.
- dIDP <=> dITP. ATP + dIDP <=> ADP + dITP (R03530, EC 2.7.4.6). Catalysed by nucleoside-diphosphate kinase: ndk.
- dITP => 2'-Deoxyinosine 5'-phosphate. dITP + H2O <=> 2'-Deoxyinosine 5'-phosphate + Diphosphate (R03531, EC 3.6.1.66). Catalysed by XTP/dITP diphosphohydrolase: NCHU2750_00060.
- 2'-Deoxyinosine 5'-phosphate => Deoxyinosine. 2'-Deoxyinosine 5'-phosphate + H2O <=> Deoxyinosine + Orthophosphate (R12958, EC 3.1.3.5, 3.1.3.89). Catalysed by 5'/3'-nucleotidase: surE; 5'-nucleotidase: NCHU2750_09350; 5'-nucleotidase / UDP-sugar diphosphatase: NCHU2750_27610.
- Deoxyinosine <=> Hypoxanthine. Deoxyinosine + Orthophosphate <=> Hypoxanthine + 2-Deoxy-D-ribose 1-phosphate (R02748, EC 2.4.2.1). Catalysed by purine-nucleoside phosphorylase: punA.
- IDP <=> ITP. ATP + IDP <=> ADP + ITP (R00722, EC 2.7.4.6). Catalysed by nucleoside-diphosphate kinase: ndk.
- dAMP <=> dADP. ATP + dAMP <=> ADP + dADP (R01547, EC 2.7.4.3). Catalysed by adenylate kinase: adk.
- dAMP => Deoxyadenosine. dAMP + H2O <=> Deoxyadenosine + Orthophosphate (R02088, EC 3.1.3.5, 3.1.3.89). Catalysed by 5'/3'-nucleotidase: surE; 5'-nucleotidase: NCHU2750_09350; 5'-nucleotidase / UDP-sugar diphosphatase: NCHU2750_27610.
- Deoxyadenosine => Deoxyinosine. Deoxyadenosine + H2O <=> Deoxyinosine + Ammonia (R02556, EC 3.5.4.4). Catalysed by adenosine deaminase: add.
- Deoxyadenosine <=> Adenine. Deoxyadenosine + Orthophosphate <=> Adenine + 2-Deoxy-D-ribose 1-phosphate (R02557, EC 2.4.2.1). Catalysed by purine-nucleoside phosphorylase: punA.

Modules complete in this genome:
- Adenine ribonucleotide biosynthesis, IMP => ADP,ATP (M00049)
- Guanine ribonucleotide biosynthesis, IMP => GDP,GTP (M00050)
- Pyrimidine ribonucleotide biosynthesis, UMP => UDP/UTP,CDP/CTP (M00052)
- Guanine ribonucleotide degradation, GMP => Urate (M00959)
- Adenine ribonucleotide degradation, AMP => Urate (M00958)
